SRR9220158.asm1 (Gibbons-Lab/2021_microbiome_course_data): Amino Acid Metabolism
Organism: an organism or community that the file does not name
44 reactions and 20 genes.
The model file names no subsystems; reactions are grouped by the subsystem or pathway that their identifiers have in BiGG, VMH, KEGG or MetaCyc, so a group may be only a fragment of its pathway.

1. 2 methylbutanal dehydrogenase acid forming (2MBALDH)
   2 methylbutyraldehyde + H2O + Nicotinamide adenine dinucleotide ⇌ 2 methyl butanoic acid + 2 H+ + Nicotinamide adenine dinucleotide - reduced  (cytosol)

2. Acetolactate synthase (ACLS_b), EC 2.2.1.6
   (S)-2-Acetolactate + Thiamine diphosphate ⇌ Hydroxy ethyl Thiamin diphosphate + Pyruvate  (cytosol)
   Genes: k141_123_76

3. O3-Acetyl-L-serine acetate-lyase (adding hydrogen sulfide) (ACSERHS)
   O-Acetyl-L-serine + Reduced thioredoxin + Thiosulfate → Acetate + L-Cysteine + Sulfite + Oxidized thioredoxin + H+  (cytosol)
   Genes: k141_147_29

4. Aspartate transaminase (ASPTA4)
   2-Oxoglutarate + L-Cysteine → L-Glutamate + Mercaptopyruvate  (cytosol)
   Genes: k141_147_129

5. Aminopeptidase (AMPEP5)
   Ala L glu L + H2O ⇌ L-Alanine + L-Glutamate  (cytosol)
   Genes: k141_147_48

6. L-alanine dehydrogenase (ALAD_L), EC 1.4.1.1
   L-Alanine + H2O + Nicotinamide adenine dinucleotide → H+ + Nicotinamide adenine dinucleotide - reduced + Ammonium + Pyruvate  (cytosol)
   Genes: k141_17_9

7. Aminopeptidase (AMPEP12)
   Ala-Gln + H2O ⇌ L-Alanine + L-Glutamine  (cytosol)
   Genes: k141_147_48

8. Aminopeptidase (AMPEP13)
   Ala L asp L + H2O ⇌ L-Alanine + L-Aspartate  (cytosol)
   Genes: k141_147_48

9. Aminopeptidase (AMPEP14)
   H2O + H+ + Met L ala L C8H16N2O3S ⇌ L-Alanine + L-Methionine  (cytosol)
   Genes: k141_147_48

10. Aminopeptidase (AMPEP2)
   Ala-L-Thr-L + H2O ⇌ L-Alanine + L-Threonine  (cytosol)
   Genes: k141_147_48

11. Aminopeptidase (AMPEP4)
   L-alanylglycine + H2O ⇌ L-Alanine + Glycine  (cytosol)
   Genes: k141_147_48

12. Aminopeptidase (AMPEP6)
   Ala-Leu + H2O ⇌ L-Alanine + L-Leucine  (cytosol)
   Genes: k141_147_48

13. Aminopeptidase (AMPEP7)
   Ala-His + H2O ⇌ L-Alanine + L-Histidine  (cytosol)
   Genes: k141_147_48

14. Gly-Leu aminopeptidase (GLYLEUAP)
   Gly-Leu + H2O ⇌ Glycine + L-Leucine + H+  (cytosol)
   Genes: k141_147_48

15. Aminopeptidase (AMPEP1)
   Gly asn L + H2O ⇌ L-Asparagine + Glycine  (cytosol)
   Genes: k141_147_48

16. Aminopeptidase (AMPEP10)
   Gly asp L + H2O ⇌ L-Aspartate + Glycine  (cytosol)
   Genes: k141_147_48

17. Aminopeptidase (AMPEP3)
   Gly-Gln + H2O ⇌ L-Glutamine + Glycine  (cytosol)
   Genes: k141_147_48

18. Carbamoyl-phosphate synthase (glutamine-hydrolysing) (CBPS_1)
   2 ATP + L-Glutamine + H2O + Bicarbonate → 2 ADP + Carbamoyl phosphate + L-Glutamate + 2 H+ + Phosphate  (cytosol)
   Genes: k141_78_165 and k141_78_166

19. Ornithine carbamoyltransferase (OCBT_2)
   Carbamoyl phosphate + Ornithine ⇌ L-Citrulline + H+ + Phosphate  (cytosol)
   Genes: k141_101_20

20. Aminopeptidase (AMPEP8)
   Gly glu L + H2O ⇌ L-Glutamate + Glycine  (cytosol)
   Genes: k141_147_48

21. Aminopeptidase (AMPEP9)
   Gly-Met + H2O ⇌ Glycine + L-Methionine  (cytosol)
   Genes: k141_147_48

22. Gly-Cys aminopeptidase (GLYCYSAP)
   Gly-Cys + H2O ⇌ L-Cysteine + Glycine + H+  (cytosol)
   Genes: k141_147_48

23. Gly-Phe aminopeptidase (GLYPHEAP)
   Gly-Phe + H2O ⇌ Glycine + L-Phenylalanine + H+  (cytosol)
   Genes: k141_147_48

24. Gly-Try aminopeptidase (GLYTYRAP)
   Gly-Tyr + H2O ⇌ Glycine + L-Tyrosine + H+  (cytosol)
   Genes: k141_147_48

25. Threonine phosphotransferase (STPT2)
   O-Phospho-L-serine + L-Threonine → L-Serine + L-Threonine O-3-phosphate  (cytosol)
   Genes: k141_46_158

26. Aminopeptidase (AMPEP11)
   Gly pro L C7H12N2O3 + H2O → Glycine + H+ + L-Proline  (cytosol)
   Genes: k141_147_48

27. Proline oxidase (L-proline, NADP) (PRO1y), EC 1.5.1.2
   Nicotinamide adenine dinucleotide phosphate + L-Proline → 1-Pyrroline-5-carboxylate + 2 H+ + Nicotinamide adenine dinucleotide phosphate - reduced  (cytosol)
   Genes: k141_191_62

28. Aminopeptidase (AMPEP15)
   H2O + Proline-histidine-glutamine tripeptide → L-Glutamate + L-Histidine + L-Proline  (cytosol)
   Genes: k141_147_48

29. Aminopeptidase (AMPEP16)
   H2O + Lysine-glutamine-glycine tripeptide → L-Glutamate + Glycine + L-Lysine  (cytosol)
   Genes: k141_147_48

30. Aminopeptidase (AMPEP17)
   Glycine-glycine-glutamine tripeptide + H2O → L-Glutamine + 2 Glycine  (cytosol)
   Genes: k141_147_48

31. Aminopeptidase (AMPEP18)
   H2O + Serine-glutamine-glycine tripeptide → L-Glutamate + Glycine + L-Serine  (cytosol)
   Genes: k141_147_48

32. Aspartate-semialdehyde dehydrogenase (ASAD_1)
   4-Phospho-L-aspartate + Nicotinamide adenine dinucleotide phosphate - reduced + H+ ⇌ L-Aspartate 4-semialdehyde + Nicotinamide adenine dinucleotide phosphate + Phosphate  (cytosol)
   Genes: k141_147_100

33. Cystathionine gamma-lyase (CYSGL)
   O-Acetyl-L-serine + L-Homocysteine → Acetate + L-Cystathionine + H+  (cytosol)
   Genes: k141_71_108

34. 3-dehydroquinate synthase (DHQS_2)
   2-Dehydro-3-deoxy-D-arabino-heptonate 7-phosphate → 3-Dehydroquinate + Phosphate  (cytosol)
   Genes: k141_46_168

35. Homocitrate synthase (HCITS)
   Acetyl-CoA + 2-Oxoglutarate + H2O + 2 H+ → Coenzyme A + 2 Hydroxybutane 1 2 4 tricarboxylate C7H7O7  (cytosol)
   Genes: k141_78_123

36. L-Histidinol NAD oxidoreductase (LHISO)
   L-Histidinol + Nicotinamide adenine dinucleotide → H+ + L-Histidinal + Nicotinamide adenine dinucleotide - reduced  (cytosol)
   Genes: k141_157_10

37. L-Histidinal NAD oxidoreductase (LHIST)
   H2O + L-Histidinal + Nicotinamide adenine dinucleotide → 2 H+ + L-Histidine + Nicotinamide adenine dinucleotide - reduced  (cytosol)
   Genes: k141_157_10

38. 5-methyltetrahydropteroyltriglutamate methyltransferase (MHPGLUT2)
   S-Adenosyl-L-homocysteine + H+ + 5 Methyltetrahydropteroyltri L glutamate C25H36N8O12 ⇌ S-Adenosyl-L-methionine + Tetrahydropteroyltri L glutamate C24H34N8O12  (cytosol)
   Genes: k141_123_20

39. Phosphoribosyl-ATP pyrophosphatase (PRATPP_1)
   H2O + 1-(5-Phosphoribosyl)-ATP → Diphosphate + 1-(5-Phosphoribosyl)-AMP + H+  (cytosol)
   Genes: k141_157_4

40. 3-phosphoshikimate 1-carboxyvinyltransferase (PSCVT_1)
   Phosphoenolpyruvate + Shikimate 5-phosphate ⇌ 5-O-(1-Carboxyvinyl)-3-phosphoshikimate + Phosphate  (cytosol)
   Genes: k141_219_110

41. 2 oxobutanoyl coa phosphotransacetylation (PTAILE)
   2-Methylbutanoyl-CoA + Phosphate → 2 methylbutanoyl p + Coenzyme A  (cytosol)
   Genes: k141_161_51

42. 2 methylbutanoyl p acyl kinase (ACKILE)
   2 methylbutanoyl p + ADP → 2 methyl butanoic acid + ATP  (cytosol)
   Genes: k141_147_123

43. PUTA3, EC 1.2.1.88, 1.5.1.12
   L-Glutamate 5-semialdehyde + H2O + Nicotinamide adenine dinucleotide → L-Glutamate + 2 H+ + Nicotinamide adenine dinucleotide - reduced  (cytosol)
   Genes: k141_191_62

44. Phosphoserine:homoserine phosphotransferase (STPT1)
   L-Homoserine + O-Phospho-L-serine → O-Phospho-L-homoserine + L-Serine  (cytosol)
   Genes: k141_46_158

Genes: k141_147_123, k141_123_76, k141_147_29, k141_17_9, k141_147_48, k141_147_100, k141_147_129, k141_78_165, k141_78_166, k141_71_108, k141_46_168, k141_78_123, k141_157_10, k141_123_20, k141_101_20, k141_157_4, k141_191_62, k141_219_110, k141_161_51, k141_46_158